2807625.3 (emmamglass/PATHGENN): Lysine biosynthesis
Organism: Staphylococcus sp. SM3655
11 reactions and 17 genes.
The model file names no subsystems; reactions are grouped by the subsystem or pathway that their identifiers have in BiGG, VMH, KEGG or MetaCyc, so a group may be only a fragment of its pathway.
Identifiers like cad:Curi_c14420 are KEGG genes, often of other species, which seem to stand in for this genome's matching genes.

1. 2-Aminoadipic Aminotransferase (rxn17384_c), EC 2.6.1.39
   2-Oxoglutarate + L-2-Aminoadipate <=> 2-Oxoadipate + L-Glutamate  (cytosol)
   Genes: cad:Curi_c14420 or cazo:G3A45_01270 or cfm:BJL90_18620

2. Acetyl-L,L-diaminopimelate aminotransferase (rxn03086_c), EC 2.6.1.-
   2-Oxoglutarate + N-acetyl-LL-2,6-diaminopimelate <=> L-Glutamate + L-2-Acetamido-6-oxopimelate  (cytosol)
   Genes: sac:SACOL1058

3. Acetyl-CoA:L-2,3,4,5-tetrahydrodipicolinate N2-acetyltransferase (rxn03030_c), EC 2.3.1.89
   tetrahydrodipicolinate + H2O + Acetyl-CoA <=> L-2-Acetamido-6-oxopimelate + CoA  (cytosol)
   Genes: wei:EQG49_11605 or sau:SA1229

4. N-Succinyl-LL-2,6-diaminoheptanedioate amidohydrolase (rxn01973_c), EC 3.5.1.18
   N-Succinyl-L-2,6-diaminopimelate + H2O <=> LL-2,6-Diaminopimelate + Succinate  (cytosol)
   Genes: sux:SAEMRSA15_19290 or cml:BN424_3161 or saue:RSAU_001608

5. N6-Acetyl-LL-2,6-diaminoheptanedioate amidohydrolase (rxn01972_c), EC 3.5.1.47
   N-acetyl-LL-2,6-diaminopimelate + H2O <=> LL-2,6-Diaminopimelate + Acetate  (cytosol)
   Genes: roc:HF520_15070

6. LL-2,6-Diaminoheptanedioate 2-epimerase (rxn01974_c), EC 5.1.1.7
   LL-2,6-Diaminopimelate <=> meso-2,6-Diaminopimelate  (cytosol)

7. DAP-decarboxylase (rxn27788_c), EC 4.1.1.20
   meso-2,6-Diaminopimelate + H+ => L-Lysine + CO2  (cytosol)
   Genes: sau:SA1232 or mdn:JT25_023180

8. Udp-N-Acetylmuramoyl-L-Alanyl-D-Glutamate:(L)-Meso-2,6-Diaminoheptanedioate Gamma-Ligase (Adp-Forming) (rxn02011_c), EC 6.3.2.13
   ATP + meso-2,6-Diaminopimelate + UDP-N-acetylmuramoyl-L-alanyl-D-glutamate => UDP-N-acetylmuramoyl-L-alanyl-D-gamma-glutamyl-meso-2-6-diaminopimelate + ADP + Phosphate + H+  (cytosol)

9. UDP-N-acetylmuramoyl-L-alanyl-D-glutamyl-meso-2,6-diaminopimeloyl-D-alanyl-D-alanine synthetase (rxn13914_c), EC 6.3.2.10, 6.3.2.15
   Ala-Ala + UDP-N-acetylmuramoyl-L-alanyl-D-gamma-glutamyl-meso-2-6-diaminopimelate + ATP <=> ADP + Phosphate + H+ + UDP-N-acetylmuramoyl-L-alanyl-D-glutamyl-6-carboxy-L-lysyl-D-alanyl- D-alanine  (cytosol)
   Genes: slac:SKTS_14590 or halk:CUU95_12670 or sau:SA1886 or hmo:HM1_1592

10. (S)-2,3,4,5-tetrahydropyridine-2,6-dicarboxylate:NAD(P)+ oxidoreductase (rxn27816_c), EC 1.3.1.26
   NAD + tetrahydrodipicolinate <=> Dihydrodipicolinate + NADH + H+  (cytosol)
   Genes: sau:SA1228

11. (S)-2,3,4,5-tetrahydropyridine-2,6-dicarboxylate:NAD(P)+ oxidoreductase (rxn27815_c), EC 1.3.1.26
   NADP + tetrahydrodipicolinate <=> NADPH + H+ + Dihydrodipicolinate  (cytosol)
   Genes: sau:SA1228

Genes: sau:SA1232, mdn:JT25_023180, cad:Curi_c14420, cazo:G3A45_01270, cfm:BJL90_18620, sux:SAEMRSA15_19290, cml:BN424_3161, saue:RSAU_001608, slac:SKTS_14590, halk:CUU95_12670, sau:SA1886, hmo:HM1_1592, roc:HF520_15070, wei:EQG49_11605, sau:SA1229, sau:SA1228, sac:SACOL1058